Steroid hormone biosynthesis in Enterobacter cloacae UCI 24
Subsystem of 1400147.3 (emmamglass/ProbioticsAndWomensHealth), a genome-scale metabolic model of Enterobacter cloacae UCI 24. It holds 9 reactions and 5 genes.
The model file names no subsystems; reactions are grouped by the subsystem or pathway that their identifiers have in BiGG, VMH, KEGG or MetaCyc, so a group may be only a fragment of its pathway.
Gene identifiers with a prefix, such as dia:Dtpsy_2390, appear to be sequence matches in KEGG and can belong to other species.

- Cortodoxone + NADH + H+ ⇌ 17alpha,21-Dihydroxypregnenolone + NAD in the cytosol. 11-Deoxycortisol delta5-delat4-isomerase (EC 1.1.1.145, 5.3.3.1), encoded by dia:Dtpsy_2390.
- DHA + NAD ⇌ Androstenedione + NADH + H+ in the cytosol. 3Beta-Hydroxyandrost-5-En-17-One:Nad+ 3-Oxidoreductase/Delta5-Delta-4 Isomerase (EC 1.1.1.145, 5.3.3.1), encoded by dia:Dtpsy_2390.
- Testosterone + NADH + H+ ⇌ Androstenediol + NAD in the cytosol. Testosterone delta5-delat4-isomerase (EC 1.1.1.145, 5.3.3.1), encoded by dia:Dtpsy_2390.
- 4-Androsten-16alpha-ol-3,17-dione + NADH + H+ ⇌ 16alpha-Hydroxydehydroepiandrosterone + NAD in the cytosol. 16alpha-Hydroxyandrost-4-ene-3,17-dione delta5-delat4-isomerase (EC 1.1.1.145, 5.3.3.1), encoded by dia:Dtpsy_2390.
- Pregnenolone + NAD ⇌ Progesterone + NADH + H+ in the cytosol. Pregnenolone:NAD+ 3-oxidoreductase (EC 1.1.1.145, 5.3.3.1), encoded by dia:Dtpsy_2390.
- Cortisol + NADH + H+ ⇌ 11beta,17alpha,21-Trihydroxypregnenolone + NAD in the cytosol. Cortisol delta5-delat4-isomerase (EC 1.1.1.145, 5.3.3.1), encoded by dia:Dtpsy_2390.
- 21-Hydroxypregnenolone + NAD ⇌ DOC + NADH + H+ in the cytosol. 21-Hydroxypregnenolone:NAD+ 3-oxidoreductase (EC 1.1.1.145, 5.3.3.1), encoded by dia:Dtpsy_2390.
- 17alpha-Hydroxypregnenolone + NAD ⇌ 17alpha-Hydroxyprogesterone + NADH + H+ in the cytosol. 17alpha-Hydroxypregnenolone:NAD+ 3-oxidoreductase (EC 1.1.1.145, 5.3.3.1), encoded by dia:Dtpsy_2390.
- Estrone 3-sulfate + H2O → Estrone + Sulfate + H+ in the cytosol. Estrone 3-sulfate sulfohydrolase (EC 3.1.6.1, 3.1.6.2), encoded by vir:X953_15095 or bfa:Bfae_28180 or pcay:FRD00_07775 or brz:CFK38_00615.

Genes: dia:Dtpsy_2390, vir:X953_15095, bfa:Bfae_28180, pcay:FRD00_07775, brz:CFK38_00615